Lactobacillus plantarum strain Nizo2766 (Tjmoutinho/Lactobacillus), a genome-scale metabolic model of Lactiplantibacillus plantarum: subsystems with one or two reactions
The model file names no subsystems; reactions are grouped by the subsystem or pathway that their identifiers have in BiGG, VMH, KEGG or MetaCyc, so a group may be only a fragment of its pathway.

Biosynthesis of siderophore group nonribosomal peptides
- H2O + Isochorismate → Pyruvate + 2,3-Dihydroxy-2,3-dihydrobenzoate in the cytosol. Isochorismate pyruvate-hydrolase (EC 3.3.2.1), encoded by 1590_._212_._peg_._1666.

Limonene and pinene degradation
- H2O + NAD + trans-2-Methyl-5-isopropylhexa-2,5-dienal ⇌ NADH + 2 H+ + trans-2-Methyl-5-isopropylhexa-2,5-dienoic acid in the cytosol. trans-2-Methyl-5-isopropylhexa-2,5-dienal dehydrogenase (EC 1.2.1.-), encoded by 1590_._212_._peg_._3038.
- H2O + NAD + cis-2-Methyl-5-isopropylhexa-2,5-dienal ⇌ NADH + 2 H+ + cis-2-Methyl-5-isopropylhexa-2,5-dienoic acid in the cytosol. cis-2-Methyl-5-isopropylhexa-2,5-dienal dehydrogenase (EC 1.2.1.-), encoded by 1590_._212_._peg_._3038.

S-adenosyl-L-methionine cycle I
- S-Ribosylhomocysteine → Homocysteine + 4-5-dihydroxy-2-3-pentanedione in the cytosol. S-ribosylhomocysteine lyase (EC 4.4.1.21), encoded by 1590_._212_._peg_._3134.

superpathway of purines degradation in plants
- H2O + H+ + Guanosine ⇌ NH3 + Xanthosine in the cytosol. Guanosine aminohydrolase (EC 3.5.4.15), encoded by 1590_._212_._peg_._3025.

homospermidine biosynthesis
- Putrescine + Spermidine ⇌ 1,3-Propanediamine + Homospermidine in the cytosol. Spermidine:putrescine 4-aminobutyltransferase (propane-1,3-diamine-forming) (EC 2.5.1.44, 2.5.1.45), encoded by 1590_._212_._peg_._1061.

(aminomethyl)phosphonate degradation
- H2O + PPi → 2 Phosphate + H+ in the cytosol. diphosphate phosphohydrolase (EC 3.6.1.1), encoded by 1590_._212_._peg_._2897.

Tropane, piperidine and pyridine alkaloid biosynthesis
- 2 Putrescine ⇌ NH3 + Homospermidine in the cytosol. Putrescine:putrescine 4-aminobutyltransferase (ammonia-forming) (EC 2.5.1.44), encoded by 1590_._212_._peg_._1061.

Ascorbate and aldarate metabolism
- D-Mucic acid → H2O + 5-Dehydro-4-deoxy-D-glucarate in the cytosol. galactarate hydro-lyase (5-dehydro-4-deoxy-D-glucarate-forming) (EC 4.2.1.42), encoded by 1590_._212_._peg_._4.
- Phosphate + H+ + GDP-L-galactose ⇌ GDP + L-Galactose 1-phosphate in the cytosol. rxn07493 (EC 2.7.7.-, 2.7.7.69), encoded by 1590_._212_._peg_._2867.

pyruvate fermentation to opines
- H2O + NAD + beta-Alanopine ⇌ NADH + Pyruvate + H+ + beta-Alanine in the cytosol. N-(D-1-carboxyethyl)-beta-alanine:NAD+ oxidoreductase (beta-alanine-forming) (EC 1.5.1.26), encoded by 1590_._212_._peg_._2871.

2-O-alpha-mannosyl-D-glycerate degradation
- H2O + 2(alpha-D-Mannosyl-6-phosphate)-D-glycerate ⇌ H+ + Glycerate + D-mannose-6-phosphate in the cytosol. 2-O-(6-phospho-alpha-D-mannosyl)-D-glycerate 6-phosphomannohydrolase (EC 3.2.1.170), encoded by 1590_._212_._peg_._1257.

L-proline biosynthesis II (from arginine)
- H2O + 2 H+ + Citrulline ⇌ CO2 + NH3 + Ornithine in the cytosol. L-Citrulline N5-carbamoyldihydrolase (EC 3.5.1.20), encoded by 1590_._212_._peg_._1857 or 1590_._212_._peg_._3039 or 1590_._212_._peg_._849.

poly(ribitol phosphate) wall teichoic acid biosynthesis I (B. subtilis)
- UDP-N-acetyl-D-mannosamine + Undecaprenyl diphospho N-acetyl-glucosamine ⇌ UDP + N-Acetyl-beta-D-mannosaminyl-1,4-N-acetyl-D- glucosaminyldiphosphoundecaprenol in the cytosol. UDP-N-acetyl-D-mannosamine:N-acetyl-beta-D-glucosaminyldiphosphoundecaprenol beta-1,4-N-acetylmannosaminyltransferase (EC 2.4.1.187), encoded by 1590_._212_._peg_._723.

Sphingolipid metabolism
- H2O + Sphingomyelin ⇌ H+ + Ceramide + Phosphocholine in the cytosol. Sphingomyelin cholinephosphohydrolase (EC 3.1.4.12), encoded by 1590_._212_._peg_._1840.
- CDPcholine + Sphingoid ⇌ CMP + H+ + Sphingosyl-phosphocholine in the cytosol. CDPcholine:sphingosine cholinephosphotransferase (EC 2.7.8.10), encoded by 1590_._212_._peg_._1812.

fructan biosynthesis
- 2 Sucrose ⇌ D-Glucose + 1F-beta-D-Fructosylsucrose in the cytosol. sucrose:sucrose 1'-beta-D-fructosyltransferase (EC 2.4.1.99), encoded by 1590_._212_._peg_._1176 or 1590_._212_._peg_._724.

glycerol degradation I
- Glycerol [cytosol] ⇌ Glycerol [extracellular]. glycerol transport in/out via diffusion reversible, encoded by 1590_._212_._peg_._1626 or 1590_._212_._peg_._22 or 1590_._212_._peg_._296 or 1590_._212_._peg_._643.

citrate lyase activation
- ATP + Dephospho-CoA ⇌ Adenine + 2'-(5''-triphosphoribosyl)-3'-dephospho-CoA in the cytosol. ATP:3'-dephospho-CoA 5-triphosphoribosyltransferase (EC 2.4.2.52, 2.7.8.25), encoded by 1590_._212_._peg_._2707.

Clavulanic acid biosynthesis
- L-Arginine + Glyceraldehyde3-phosphate ⇌ Phosphate + H+ + L-N2-(2-Carboxyethyl)arginine in the cytosol. rxn03762 (EC 2.5.1.66), encoded by 1590_._212_._peg_._2695 or 1590_._212_._peg_._896.

Synthesis and degradation of ketone bodies
- H2O + Acetyl-CoA + Acetoacetyl-CoA → CoA + H+ + HMG-CoA in the cytosol. acetyl-CoA:acetoacetyl-CoA C-acetyltransferase (thioester-hydrolysing, carboxymethyl-forming) (EC 2.3.3.10, 4.1.3.5), encoded by 1590_._212_._peg_._2144.

Arachidonic acid metabolism
- 2 GSH + 15(S)-HPETE ⇌ H2O + Oxidized glutathione + 15(S)-HETE in the cytosol. Glutathione: 15-HPETE oxidoreductase (EC 1.11.1.9), encoded by 1590_._212_._peg_._2010.
- 2 GSH + 5(S)-HPETE ⇌ H2O + Oxidized glutathione + 5-HETE in the cytosol. Glutathione: 5-HPETE oxidoreductase (EC 1.11.1.9), encoded by 1590_._212_._peg_._2010.

Ether lipid metabolism
- CMP + 2 H+ + Plasmenylethanolamine ⇌ CDPethanolamine + 1-Alkenyl-2-acylglycerol in the cytosol. rxn07261 (EC 2.7.8.1), encoded by 1590_._212_._peg_._1361.
- CDPethanolamine + 1-Alkyl-2-acylglycerol ⇌ CMP + 2 H+ + 1-Alkyl-2-acylglycerophosphoethanolamine in the cytosol. CDPethanolamine:1-alkyl-2-acylglycerol ethanolaminephosphotransferase (EC 2.7.8.1), encoded by 1590_._212_._peg_._1361.

Lipoic acid metabolism
- ATP + Lipoate ⇌ PPi + Lipoyl-AMP in the cytosol. ATP:lipoate adenylyltransferase (EC 2.7.7.63), encoded by 1590_._212_._peg_._1067 or 1590_._212_._peg_._1141.

succinoglycan biosynthesis
- UDP-galactose + Undecaprenylphosphate ⇌ UMP + alpha-D-Galactosyl-diphosphoundecaprenol in the cytosol. UDP galactose:undecaprenyl-phosphate galactose phosphotransferase (EC 2.7.8.6), encoded by 1590_._212_._peg_._1415.

Polycyclic aromatic hydrocarbon degradation
- H2O + NAD + 1-Hydroxy-2-naphthaldehyde ⇌ NADH + 2 H+ + 1-Hydroxy-2-naphthoate in the cytosol. rxn03921 (EC 1.2.1.-), encoded by 1590_._212_._peg_._3038.
- H2O + NAD + o-Formylbenzoic acid ⇌ NADH + 2 H+ + Phthalate in the cytosol. 2-formylbenzoate:NAD+ oxidoreductase (EC 1.2.1.78), encoded by 1590_._212_._peg_._3038.

Chloroalkane and chloroalkene degradation
- NAD + trans-3-Chloro-2-propene-1-ol ⇌ NADH + H+ + 3-Chloroallyl aldehyde in the cytosol. trans-3-Chloro-2-propene-1-ol:NAD+ oxidoreductase (EC 1.1.1.1), encoded by 1590_._212_._peg_._1031 or 1590_._212_._peg_._1593 or 1590_._212_._peg_._1671 or 1590_._212_._peg_._2032 or 1590_._212_._peg_._688.
- NAD + cis-3-Chloro-2-propene-1-ol ⇌ NADH + H+ + cis-3-Chloroallyl aldehyde in the cytosol. cis-3-Chloro-2-propene-1-ol:NAD+ oxidoreductase (EC 1.1.1.1), encoded by 1590_._212_._peg_._1031 or 1590_._212_._peg_._1593 or 1590_._212_._peg_._1671 or 1590_._212_._peg_._2032 or 1590_._212_._peg_._688.

Flavone and flavonol biosynthesis
- S-Adenosyl-L-methionine + Apigenin ⇌ S-Adenosyl-homocysteine + H+ + Acacetin in the cytosol. S-Adenosyl-L-methionine:5,7,4'-trihydroxyflavone 4'-O-methyltransferase (EC 2.1.1.75), encoded by 1590_._212_._peg_._1699 or 1590_._212_._peg_._1945.

Butanoate metabolism
- ACTN ⇌ (S)-Acetoin in the cytosol. (R)-Acetoin racemase (EC 5.1.2.4), encoded by 1590_._212_._peg_._1497 or 1590_._212_._peg_._2394.

rubber biosynthesis
- Isopentenyldiphosphate + Farnesyldiphosphate → PPi + H+ + trans,trans,cis-Geranylgeranyl diphosphate in the cytosol. Farnesyl diphosphate:Isopentenyl diphosphate farnesyl cistransferase (EC 2.5.1.-), encoded by 1590_._212_._peg_._2130.

Nitrogen metabolism
- H2O + NADP + Nitrite ⇌ NADPH + H+ + Nitrate in the cytosol. nitrite:NADP+ oxidoreductase (EC 1.7.1.2, 1.7.1.3), encoded by 1590_._212_._peg_._399.

sophoraflavanone G biosynthesis
- DMAPP + Leachianone G ⇌ PPi + H+ + Sophoraflavanone G in the cytosol. dimethylallyl-diphosphate:leachianone-G 2''-dimethylallyltransferase (EC 2.5.1.71), encoded by 1590_._212_._peg_._2433.

galactitol degradation
- NAD + Galactitol 1-phosphate ⇌ NADH + L-Tagatose 6-phosphate in the cytosol. galactitol-1-phosphate:NAD+ oxidoreductase (EC 1.1.1.251), encoded by 1590_._212_._peg_._1491.

Fatty Acid Degradation
- NAD + 1-Alcohol ⇌ NADH + H+ + RCHO in the cytosol. primary_alcohol:NAD+ oxidoreductase (EC 1.1.1.1, 1.1.1.71), encoded by 1590_._212_._peg_._1031 or 1590_._212_._peg_._1593 or 1590_._212_._peg_._1671 or 1590_._212_._peg_._2032 or 1590_._212_._peg_._688.
- 2 Acetyl-CoA → CoA + Acetoacetyl-CoA in the cytosol. Acetyl-CoA:acetyl-CoA C-acetyltransferase (EC 2.3.1.9), no gene assigned.

heterolactic fermentation
- NAD + 6-Phospho-D-gluconate ⇌ NADH + CO2 + D-Ribulose5-phosphate in the cytosol. rxn11040 (EC 1.1.1.343, 1.1.1.44), encoded by 1590_._212_._peg_._1396 or 1590_._212_._peg_._1397 or 1590_._212_._peg_._2466.

ATP biosynthesis
- ADP [cytosol] + Phosphate [cytosol] + 4 H+ [extracellular] ⇌ H2O [cytosol] + ATP [cytosol] + 3 H+ [cytosol]. F(1)-ATPase (EC 3.6.3.14, 7.1.2.2), encoded by 1590_._212_._peg_._2696 and 1590_._212_._peg_._2697 and 1590_._212_._peg_._2698 and 1590_._212_._peg_._2699.

D-Alanine metabolism
- L-Alanine ⇌ D-Alanine in the cytosol. alanine racemase (EC 5.1.1.1), encoded by 1590_._212_._peg_._885 or 1590_._212_._peg_._2481.
- ATP + 2 D-Alanine → ADP + Phosphate + H+ + Ala-Ala in the cytosol. D-AlanineD-Alanine ligase (ADP-forming) (EC 6.3.2.4), no gene assigned.

Citrate cycle (TCA cycle)
- L-Malate ⇌ H2O + Fumarate in the cytosol. (S)-malate hydro-lyase (fumarate-forming) (EC 4.2.1.2), encoded by 1590_._212_._peg_._77.

Lipopolysaccharide biosynthesis
- CTP + KDO → PPi + H+ + CMP-KDO in the cytosol. CTP:3-deoxy-D-manno-octulosonate cytidylyltransferase (EC 2.7.7.38), encoded by 1590_._212_._peg_._2129.

superpathway of methylglyoxal degradation
- D-Lactate + Ubiquinone-8 → Pyruvate + Ubiquinol-8 in the cytosol. D-lactate dehydrogenase (EC 1.1.-.-, 1.1.2.4, 1.1.5.-), encoded by 1590_._212_._peg_._1917 or 1590_._212_._peg_._2136.

aerobic respiration I (cytochrome c)
- NADH + H+ + Ubiquinone-8 → NAD + Ubiquinol-8 in the cytosol. dihydronicotinamide adenine dinucleotide-coenzyme Q reductase (EC 1.6.5.2, 1.6.5.3, 1.6.5.9), encoded by 1590_._212_._peg_._702.

dibenzothiophene desulfurization
- H2O + 2'-Hydroxybiphenyl-2-sulfinate ⇌ Sulfite + 2-Biphenylol in the cytosol. 2'-hydroxybiphenyl-2-sulfinate sulfohydrolase (EC 3.13.1.3), encoded by 1590_._212_._peg_._227 or 1590_._212_._peg_._230 or 1590_._212_._peg_._246.

Carotenoid biosynthesis
- Violaxanthin ⇌ Neoxanthin in the cytosol. violaxanthin-neoxanthin isomerase (epoxide-opening) (EC 5.3.99.9), encoded by 1590_._212_._peg_._1941 or 1590_._212_._peg_._748.
- 9'-cis-Neoxanthin ⇌ 9-cis-Violaxanthin in the cytosol. violaxanthin-neoxanthin isomerase (epoxide-opening) (EC 5.3.99.9), encoded by 1590_._212_._peg_._1941 or 1590_._212_._peg_._748.

Cyanoamino acid metabolism
- (Z)-Phenylacetaldehyde oxime ⇌ H2O + Benzyl cyanide in the cytosol. (Z)-phenylacetaldehyde-oxime hydro-lyase (EC 4.99.1.7), encoded by 1590_._212_._peg_._885.

ophiobolin F biosynthesis
- Isopentenyldiphosphate + Geranylgeranyl diphosphate → PPi + H+ + pendp in the cytosol. geranylgeranyl-diphosphate:isopentenyl-diphosphate transtransferase (EC 2.5.1.81), encoded by (1590_._212_._peg_._116 or 1590_._212_._peg_._59) or 1590_._212_._peg_._115.

Metabolism of xenobiotics by cytochrome P450
- NADH + H+ + Chloral hydrate ⇌ H2O + NAD + Trichloroethanol in the cytosol. Trichloroethanol:NAD+ oxidoreductase (EC 1.1.1.1), encoded by 1590_._212_._peg_._1031 or 1590_._212_._peg_._1593 or 1590_._212_._peg_._1671 or 1590_._212_._peg_._2032 or 1590_._212_._peg_._688.

Glycosphingolipid biosynthesis - ganglio series
- CMP-N-acetylneuraminate + GM3 ⇌ CMP + H+ + GD3 in the cytosol. CMP-N-acetylneuraminate:alpha-N-acetylneuraminyl-2,3-beta-D-galactoside alpha-2,8-N-acetylneuraminyltransferase (EC 2.4.99.8), encoded by 1590_._212_._peg_._2412.

Benzoate degradation
- H+ + 4-Carboxymuconolactone → CO2 + 3-oxoadipate-enol-lactone in the cytosol. 4-Carboxymuconolactone carboxy-lyase (EC 4.1.1.44), encoded by 1590_._212_._peg_._1011.
- H2O + NADP + CO2 + Quinol → NADPH + O2 + 2 H+ + 4-Hydroxybenzoate in the cytosol. 4-hydroxybenzoate,NADPH:oxygen oxidoreductase (1-hydroxylating, decarboxylating) (EC 1.14.13.64), no gene assigned.

L-methionine salvage from L-homocysteine
- Homocysteine + S-Methyl-L-methionine ⇌ 2 L-Methionine + H+ in the cytosol. S-methylmethionine homocysteine transmethylase (EC 2.1.1.10), encoded by 1590_._212_._peg_._2068.

Zeatin biosynthesis
- ATP + DMAPP ⇌ PPi + H+ + Isopentenyl-ATP in the cytosol. 2-Isopentenyl-diphosphate:ATP delta2-isopentenyltransferase (EC 2.5.1.-, 2.5.1.112), encoded by 1590_._212_._peg_._419.
- ADP + DMAPP ⇌ PPi + H+ + Isopentenyl-ADP in the cytosol. 2-Isopentenyl-diphosphate:ADP delta2-isopentenyltransferase (EC 2.5.1.-, 2.5.1.112), encoded by 1590_._212_._peg_._419.

L-lysine biosynthesis V
- NADPH + H+ + N2-Acetyl-L-aminoadipyl-delta-phosphate → NADP + Phosphate + N2-Acetyl-L-aminoadipate semialdehyde in the cytosol. rxn04658 (EC 1.2.1.-), encoded by 1590_._212_._peg_._3038.

Sesquiterpenoid and triterpenoid biosynthesis
- Farnesyldiphosphate ⇌ PPi + H+ + alpha-Farnesene in the cytosol. (2E,6E)-farnesyl-diphosphate lyase [(3E,6E)-alpha-farnesene-forming] (EC 4.2.3.46), encoded by 1590_._212_._peg_._2116.

Drug metabolism - other enzymes
- PRPP + 5-FU ⇌ PPi + 5-Fluorouridine monophosphate in the cytosol. 5-fluorouridine monophosphate:diphosphate phospho-alpha-D-ribosyl-transferase (EC 2.4.2.10), encoded by 1590_._212_._peg_._1132.
- H2O + H+ + 5'-Deoxy-5-fluorocytidine ⇌ NH3 + Doxifluridine in the cytosol. 5'-deoxy-5-fluorocytidine aminohydrolase (EC 3.5.4.5), encoded by 1590_._212_._peg_._2415.

Styrene degradation
- H2O + Acrylamide → NH3 + Acrylate in the cytosol. AMID5 (EC 3.5.1.4), encoded by 1590_._212_._peg_._1299.

C5-Branched dibasic acid metabolism
- CO2 + 2-Oxobutyrate ⇌ H+ + Methyloxaloacetate in the cytosol. methyloxaloacetate carboxy-lyase (2-oxobutanoate-forming) (EC 4.1.1.3), encoded by 1590_._212_._peg_._1733.

Tyrosine metabolism
- O2 + 2 p-hydroxyphenylpyruvate ⇌ 2 CO2 + 2 4-Hydroxyphenylacetate in the cytosol. 4-Hydroxyphenylpyruvate:oxygen oxidoreductase (decarboxylating) (EC 1.2.3.13), encoded by 1590_._212_._peg_._1057 or 1590_._212_._peg_._1464 or 1590_._212_._peg_._1466 or 1590_._212_._peg_._1467 or 1590_._212_._peg_._1895 or 1590_._212_._peg_._1896 or 1590_._212_._peg_._1898.
- NAD + 3,4-Dihydroxyphenylethyleneglycol ⇌ NADH + H+ + 3,4-Dihydroxymandelaldehyde in the cytosol. 3,4-Dihydroxyphenylethyleneglycol:NAD+ oxidoreductase (EC 1.1.1.1), encoded by 1590_._212_._peg_._1031 or 1590_._212_._peg_._1593 or 1590_._212_._peg_._1671 or 1590_._212_._peg_._2032 or 1590_._212_._peg_._688.

sedoheptulose bisphosphate bypass
- ATP + Sedoheptulose7-phosphate ⇌ ADP + H+ + Sedoheptulose 1,7-bisphosphate in the cytosol. ATP:Sedoheptulose 7-phosphate 1-phosphotransferase (EC 2.7.1.11), encoded by 1590_._212_._peg_._2845 or (1590_._212_._peg_._157 or 1590_._212_._peg_._605).

pentose phosphate pathway (oxidative branch) I
- NADP + D-glucose-6-phosphate ⇌ NADPH + H+ + 6-phospho-D-glucono-1-5-lactone in the cytosol. D-glucose-6-phosphate:NADP+ 1-oxidoreductase (EC 1.1.1.363, 1.1.1.49), encoded by 1590_._212_._peg_._1098.

superpathway of pentose and pentitol degradation
- D-Arabinonate ⇌ H2O + 2-Dehydro-3-deoxy-D-xylonate in the cytosol. D-Arabinonate hydro-lyase (EC 4.2.1.5), encoded by 1590_._212_._peg_._268.

superpathway of ergosterol biosynthesis I
- NADP + 2 PPi + H+ + Supraene → NADPH + 2 Farnesyldiphosphate in the cytosol. Squalene synthase (EC 2.5.1.21), no gene assigned.

enterobacterial common antigen biosynthesis
- UDP-N-acetylglucosamine + Undecaprenylphosphate → UMP + Undecaprenyl diphospho N-acetyl-glucosamine in the cytosol. UDP-N-acetyl-D-glucosamine:undecaprenyl-phosphate N-acetyl-D-glucosamine phosphotransferase (EC 2.7.8.33), no gene assigned.

L-isoleucine degradation I
- NAD + CoA + 3MOP → NADH + CO2 + 2-Methylbutyryl-CoA in the cytosol. (S)-3-methyl-2-oxopentanoate:NAD+ 2-oxidoreductase (CoA-methylbutanoylating) (EC 1.2.1.-, 1.2.1.25), no gene assigned.

L-leucine degradation I
- NAD + CoA + 4MOP → NADH + CO2 + Isovaleryl-CoA in the cytosol. 4-methyl-2-oxopentanoate:NAD+ oxidoreductase (CoA-mehtylpropanoylating) (EC 1.2.1.25), no gene assigned.